One subsystem of 4_gapfilling_aucome (AuReMe/MeneVal), a genome-scale metabolic model of an organism or community that the file does not name: 3 reactions and 2 genes.

- CO2 + ATP + H2O + urea -> 2 H+ + ADP + phosphate + urea-1-carboxylate in the cytosol. Urea carboxylase, encoded by c0791.
- urea-1-carboxylate + H2O -> 2 carbamate + H+ in the cytosol. RXN-20065, encoded by (c0790) or (c0791).
- carbamate + 2 H+ -> CO2 + ammonium in the cytosol. cyanase, no gene assigned.

Subsystem: urea degradation I